A KEGG organism pathway
Organism: Colwellia sp. MT41 (Prokaryotes > Bacteria > other Gammaproteobacteria > Colwellia) (part 7 of 7)
The steps and any description are KEGG's general ones. This genome's genes are matched to them by orthology.

Further reactions:
3-Oxopimeloyl-CoA <=> Glutaryl-CoA. 3-Oxopimeloyl-CoA + CoA <=> Glutaryl-CoA + Acetyl-CoA (R05586, EC 2.3.1.16). Catalysed by acetyl-CoA acyltransferase: fadA, CMT41_06945.
Biotin <=> Biotinyl-5'-AMP. ATP + Biotin <=> Diphosphate + Biotinyl-5'-AMP (R01074, EC 6.3.4.15). Catalysed by BirA family transcriptional regulator, biotin operon repressor / biotin---[acetyl-CoA-carboxylase] ligase: CMT41_16840.
Biotinyl-5'-AMP <=> Holo-[carboxylase]. Biotinyl-5'-AMP + Apo-[carboxylase] <=> AMP + Holo-[carboxylase] (R05145, EC 6.3.4.15). Catalysed by BirA family transcriptional regulator, biotin operon repressor / biotin---[acetyl-CoA-carboxylase] ligase: CMT41_16840.
(S)-Ureidoglycolate <=> Urea. (S)-Ureidoglycolate <=> Glyoxylate + Urea (R00776, EC 4.3.2.3). Catalysed by ureidoglycolate lyase: CMT41_17560.
HCO3- <=> CO2. HCO3- + H+ <=> CO2 + H2O (R10092, EC 4.2.1.1). Catalysed by carbonic anhydrase: CMT41_11885.
Maltose <=> D-Glucose. Maltose + H2O <=> 2 D-Glucose (R00028, EC 3.2.1.20). Catalysed by alpha-glucosidase: CMT41_03650.
7,8-Dihydrobiopterin <=> Biopterin. 7,8-Dihydrobiopterin + NADP+ <=> Biopterin + NADPH + H+ (R12644, EC 1.5.1.33). Catalysed by pteridine reductase: CMT41_08790.
Tetrahydrobiopterin <=> Biopterin. Tetrahydrobiopterin + 2 NADP+ <=> Biopterin + 2 NADPH + 2 H+ (R01812, EC 1.5.1.33). Catalysed by pteridine reductase: CMT41_08790.
Tetrahydrobiopterin <=> 4a-Hydroxytetrahydrobiopterin. L-Phenylalanine + Tetrahydrobiopterin + Oxygen <=> L-Tyrosine + 4a-Hydroxytetrahydrobiopterin (R07211, EC 1.14.16.1). Catalysed by phenylalanine-4-hydroxylase: phhA.
4a-Hydroxytetrahydrobiopterin <=> Dihydrobiopterin. 4a-Hydroxytetrahydrobiopterin <=> Dihydrobiopterin + H2O (R04734, EC 4.2.1.96). Catalysed by 4a-hydroxytetrahydrobiopterin dehydratase: CMT41_13060.
Tetrahydrobiopterin <=> 7,8-Dihydrobiopterin. Tetrahydrobiopterin + NADP+ <=> 7,8-Dihydrobiopterin + NADPH + H+ (R11765, EC 1.5.1.3, 1.5.1.33). Catalysed by dihydrofolate reductase: CMT41_15740; pteridine reductase: CMT41_08790.
Naringenin <=> Naringenin 7-O-beta-D-glucoside. Naringenin 7-O-beta-D-glucoside + H2O <=> Naringenin + beta-D-Glucose (R13081, EC 3.2.1.21). Catalysed by beta-glucosidase: CMT41_12845, CMT41_12905; beta-glucosidase: CMT41_12915.
(S)-4-Hydroxymandelonitrile <=> Dhurrin. Dhurrin + H2O <=> (S)-4-Hydroxymandelonitrile + beta-D-Glucose (R10035, EC 3.2.1.21). Catalysed by beta-glucosidase: CMT41_12845, CMT41_12905; beta-glucosidase: CMT41_12915.
Reduced FMN <=> Prenylated FMNH2. Dimethylallyl phosphate + Reduced FMN <=> Prenylated FMNH2 + Orthophosphate (R11225, EC 2.5.1.129). Catalysed by flavin prenyltransferase: CMT41_01730.
S-(Hydroxymethyl)glutathione <=> S-Formylglutathione. S-(Hydroxymethyl)glutathione + NAD+ <=> S-Formylglutathione + NADH + H+ (R06983, EC 1.1.1.284). Catalysed by S-(hydroxymethyl)glutathione dehydrogenase / alcohol dehydrogenase: CMT41_01315.
S-Formylglutathione <=> Formate. S-Formylglutathione + H2O <=> Formate + Glutathione (R00527, EC 3.1.2.12). Catalysed by S-formylglutathione hydrolase: CMT41_01320.
Methylamine <=> N-Methyl-L-glutamate. Methylamine + L-Glutamate <=> Ammonia + N-Methyl-L-glutamate (R01586, EC 2.1.1.21). Catalysed by methylamine---glutamate N-methyltransferase subunit C: CMT41_05380.
Molybdoenzyme molybdenum cofactor <=> Guanylyl molybdenum cofactor. Molybdoenzyme molybdenum cofactor + GTP <=> Guanylyl molybdenum cofactor + Diphosphate (R11581, EC 2.7.7.77). Catalysed by molybdenum cofactor guanylyltransferase: CMT41_16300.
Molybdoenzyme molybdenum cofactor <=> Cytidylyl molybdenum cofactor. Molybdoenzyme molybdenum cofactor + CTP <=> Cytidylyl molybdenum cofactor + Diphosphate (R11582, EC 2.7.7.76). Catalysed by molybdenum cofactor cytidylyltransferase: CMT41_01205.
5-Oxoproline <=> L-Glutamate. ATP + 5-Oxoproline + 2 H2O <=> ADP + Orthophosphate + L-Glutamate (R00251, EC 3.5.2.9). Catalysed by 5-oxoprolinase (ATP-hydrolysing) subunit A: CMT41_10910.
Propanoate <=> Propanoyl-CoA. ATP + Propanoate + CoA <=> AMP + Diphosphate + Propanoyl-CoA (R00925, EC 6.2.1.1). Catalysed by acetyl-CoA synthetase: CMT41_13785.
Propanoate <=> Propanoyl phosphate. ATP + Propanoate <=> ADP + Propanoyl phosphate (R01353, EC 2.7.2.1). Catalysed by acetate kinase: CMT41_06860.
myo-Inositol 4-phosphate <=> myo-Inositol. myo-Inositol 4-phosphate + H2O <=> myo-Inositol + Orthophosphate (R01186, EC 3.1.3.25). Catalysed by myo-inositol-1(or 4)-monophosphatase: CMT41_04495.
3,4-Dihydroxymandelaldehyde <=> 3,4-Dihydroxyphenylethyleneglycol. 3,4-Dihydroxyphenylethyleneglycol + NAD+ <=> 3,4-Dihydroxymandelaldehyde + NADH + H+ (R04880, EC 1.1.1.1). Catalysed by S-(hydroxymethyl)glutathione dehydrogenase / alcohol dehydrogenase: CMT41_01315.
L-Glutamate 5-semialdehyde <=> L-Glutamate. L-Glutamate 5-semialdehyde + NAD+ + H2O <=> L-Glutamate + NADH + H+ (R00245, EC 1.2.1.88). Catalysed by RHH-type transcriptional regulator, proline utilization regulon repressor / proline dehydrogenase / delta 1-pyrroline-5-carboxylate dehydrogenase: putA.
3'-Phosphoadenylyl sulfate <=> Adenylyl sulfate. 3'-Phosphoadenylyl sulfate + H2O <=> Adenylyl sulfate + Orthophosphate (R00508, EC 3.1.3.7). Catalysed by 3'(2'), 5'-bisphosphate nucleotidase: CMT41_01805.
Lactose <=> alpha-D-Glucose + D-Galactose. Lactose + H2O <=> alpha-D-Glucose + D-Galactose (R01678, EC 3.2.1.23). Catalysed by beta-galactosidase: CMT41_17145.
sn-Glycerol 3-phosphate <=> Glycerone phosphate. sn-Glycerol 3-phosphate + NAD+ <=> Glycerone phosphate + NADH + H+ (R00842, EC 1.1.1.94). Catalysed by glycerol-3-phosphate dehydrogenase (NAD(P)+): CMT41_15175.
sn-Glycerol 3-phosphate <=> Glycerone phosphate. sn-Glycerol 3-phosphate + NADP+ <=> Glycerone phosphate + NADPH + H+ (R00844, EC 1.1.1.94). Catalysed by glycerol-3-phosphate dehydrogenase (NAD(P)+): CMT41_15175.
sn-Glycerol 3-phosphate <=> Glycerol. ATP + Glycerol <=> ADP + sn-Glycerol 3-phosphate (R00847, EC 2.7.1.30). Catalysed by glycerol kinase: glpK (CMT41_15365).
sn-Glycerol 3-phosphate <=> 1-Acyl-sn-glycerol 3-phosphate. Acyl phosphate + sn-Glycerol 3-phosphate <=> 1-Acyl-sn-glycerol 3-phosphate + Orthophosphate (R12241, EC 2.3.1.275). Catalysed by acyl phosphate:glycerol-3-phosphate acyltransferase: CMT41_14940.
1-Organyl-2-lyso-sn-glycero-3-phosphocholine <=> 1-Radyl-2-acyl-sn-glycero-3-phosphocholine. 1-Radyl-2-acyl-sn-glycero-3-phosphocholine + H2O <=> 1-Organyl-2-lyso-sn-glycero-3-phosphocholine + Carboxylate (R07387, EC 3.1.1.4). Catalysed by phospholipase A1/A2: CMT41_01790.
N-Acetyl-D-glucosamine 6-phosphate <=> D-Glucosamine 6-phosphate. N-Acetyl-D-glucosamine 6-phosphate + H2O <=> D-Glucosamine 6-phosphate + Acetate (R02059, EC 3.5.1.25). Catalysed by N-acetylglucosamine-6-phosphate deacetylase: CMT41_03920.
N-Acetyl-D-glucosamine 6-phosphate <=> N-Acetylmuramic acid 6-phosphate. (R)-Lactate + N-Acetyl-D-glucosamine 6-phosphate <=> N-Acetylmuramic acid 6-phosphate + H2O (R08555, EC 4.2.1.126). Catalysed by N-acetylmuramic acid 6-phosphate etherase: murQ (CMT41_07895).
Globotriaosylceramide <=> Globoside. H2O + Globoside <=> N-Acetyl-D-galactosamine + Globotriaosylceramide (R05963, EC 3.2.1.52). Catalysed by hexosaminidase: CMT41_03910, CMT41_16180.
GM3 <=> GM2. GM2 + H2O <=> GM3 + N-Acetyl-D-galactosamine (R06004, EC 3.2.1.52). Catalysed by hexosaminidase: CMT41_03910, CMT41_16180.
CDP-diacylglycerol <=> Phosphatidylglycerophosphate. CDP-diacylglycerol + sn-Glycerol 3-phosphate <=> CMP + Phosphatidylglycerophosphate (R01801, EC 2.7.8.5). Catalysed by CDP-diacylglycerol---glycerol-3-phosphate 3-phosphatidyltransferase: CMT41_06405.
Phosphatidylglycerophosphate <=> Phosphatidylglycerol. Phosphatidylglycerophosphate + H2O <=> Phosphatidylglycerol + Orthophosphate (R02029, EC 3.1.3.27). Catalysed by phosphatidylglycerophosphatase A: CMT41_05865.
D-Glucose 6-phosphate <=> D-Glucose. ATP + D-Glucose <=> ADP + D-Glucose 6-phosphate (R00299, EC 2.7.1.2). Catalysed by glucokinase: CMT41_03640, CMT41_12930.
D-Glucose 6-phosphate <=> D-Fructose 6-phosphate (R00771, EC 5.3.1.9). Catalysed by glucose-6-phosphate isomerase: CMT41_02285, pgi.
Lactosylceramide <=> Glucosylceramide. Lactosylceramide + H2O <=> Glucosylceramide + D-Galactose (R03355, EC 3.2.1.23). Catalysed by beta-galactosidase: CMT41_17145.
Lactosylceramide sulfate <=> Gangliotriaosylceramide-II3 sulfate. Gangliotriaosylceramide-II3 sulfate + H2O <=> Lactosylceramide sulfate + N-Acetyl-D-galactosamine (R12963, EC 3.2.1.52). Catalysed by hexosaminidase: CMT41_03910, CMT41_16180.
Glutathione <=> Cys-Gly. Glutathione + H2O <=> Cys-Gly + L-Glutamate (R00494, EC 3.4.19.13). Catalysed by gamma-glutamyltranspeptidase / glutathione hydrolase: CMT41_10400, CMT41_17815.
Cys-Gly <=> Glycine + L-Cysteine. Cys-Gly + H2O <=> L-Cysteine + Glycine (R00899, EC 3.4.11.1, 3.4.11.2, 3.4.13.-). Catalysed by leucyl aminopeptidase: CMT41_02925; aminopeptidase N: pepN (CMT41_08265); dipeptidase D: CMT41_00885.
Glutathione <=> (5-L-Glutamyl)-L-amino acid. Glutathione + L-Amino acid <=> Cys-Gly + (5-L-Glutamyl)-L-amino acid (R01262, EC 2.3.2.2). Catalysed by gamma-glutamyltranspeptidase / glutathione hydrolase: CMT41_10400, CMT41_17815.
Glutathione <=> R-S-Glutathione. RX + Glutathione <=> Halide + R-S-Glutathione (R03522, EC 2.5.1.18). Catalysed by glutathione S-transferase: CMT41_00820, CMT41_04550.
R-S-Glutathione <=> R-S-Cysteinylglycine. R-S-Glutathione + H2O <=> R-S-Cysteinylglycine + L-Glutamate (R03916, EC 2.3.2.2). Catalysed by gamma-glutamyltranspeptidase / glutathione hydrolase: CMT41_10400, CMT41_17815.
R-S-Cysteinylglycine <=> S-Substituted L-cysteine. R-S-Cysteinylglycine + H2O <=> S-Substituted L-cysteine + Glycine (R04951, EC 3.4.11.1, 3.4.11.2, 3.4.13.-). Catalysed by leucyl aminopeptidase: CMT41_02925; aminopeptidase N: pepN; dipeptidase D: CMT41_00885.
Glutathione disulfide <=> Glutathione. 2 Glutathione + NADP+ <=> Glutathione disulfide + NADPH + H+ (R00115, EC 1.8.1.7). Catalysed by glutathione reductase (NADPH): CMT41_18030.
Glutathione disulfide <=> Glutathione. Hydrogen peroxide + 2 Glutathione <=> Glutathione disulfide + 2 H2O (R00274, EC 1.11.1.9). Catalysed by glutathione peroxidase: CMT41_10805.
Glutathione disulfide <=> Glutathione. 2 Glutathione + ROOH <=> Glutathione disulfide + H2O + ROH (R12578, EC 1.11.1.27). Catalysed by glutathione-dependent peroxiredoxin: CMT41_15015; glutaredoxin/glutathione-dependent peroxiredoxin: CMT41_00650.
Peptide <=> L-Proline. Peptide + H2O <=> L-Proline + Peptide (R00135, EC 3.4.11.5). Catalysed by proline iminopeptidase: CMT41_13795.
4-Hydroxy-2-oxoglutarate <=> Glyoxylate. 4-Hydroxy-2-oxoglutarate <=> Pyruvate + Glyoxylate (R00470, EC 4.1.3.42). Catalysed by 2-dehydro-3-deoxyphosphogluconate aldolase / (4S)-4-hydroxy-2-oxoglutarate aldolase: CMT41_09840.
L-Asparagine <=> L-Aspartate. L-Asparagine + H2O <=> L-Aspartate + Ammonia (R00485, EC 3.5.1.1). Catalysed by L-asparaginase: ansA (CMT41_09100); L-asparaginase / beta-aspartyl-peptidase: CMT41_16755.
L-Asparagine <=> L-Aspartate. ATP + L-Aspartate + L-Glutamine + H2O <=> AMP + Diphosphate + L-Asparagine + L-Glutamate (R00578, EC 6.3.5.4). Catalysed by asparagine synthase (glutamine-hydrolysing): CMT41_10625.
ITP <=> IMP. ITP + H2O <=> IMP + Diphosphate (R00720, EC 3.6.1.66). Catalysed by XTP/dITP diphosphohydrolase: CMT41_12685; nucleoside triphosphate diphosphatase: mazG.
ITP <=> IDP. ATP + IDP <=> ADP + ITP (R00722, EC 2.7.4.6). Catalysed by nucleoside-diphosphate kinase: CMT41_14660.
Ethanol <=> Acetaldehyde. Ethanol + NAD+ <=> Acetaldehyde + NADH + H+ (R00754, EC 1.1.1.1). Catalysed by S-(hydroxymethyl)glutathione dehydrogenase / alcohol dehydrogenase: CMT41_01315.
ADP-ribose <=> D-Ribose 5-phosphate. ADP-ribose + H2O <=> AMP + D-Ribose 5-phosphate (R01054, EC 3.6.1.13, 3.6.1.-). Catalysed by ADP-ribose diphosphatase: CMT41_14355; ADP compounds hydrolase: CMT41_01800.
O-Acetyl-L-homoserine <=> L-Homocysteine. O-Acetyl-L-homoserine + Hydrogen sulfide <=> L-Homocysteine + Acetate (R01287, EC 2.5.1.49). Catalysed by O-acetylhomoserine (thiol)-lyase: CMT41_03005.
2-Oxosuccinamate <=> Oxaloacetate. 2-Oxosuccinamate + H2O <=> Oxaloacetate + Ammonia (R00348, EC 3.5.1.3). Catalysed by omega-amidase: CMT41_05125.
Cob(I)alamin <=> Cobamide coenzyme. ATP + Cob(I)alamin <=> Triphosphate + Cobamide coenzyme (R01492, EC 2.5.1.17). Catalysed by cob(I)alamin adenosyltransferase: CMT41_04650.
Deoxycytidine <=> dCMP. dCMP + H2O <=> Deoxycytidine + Orthophosphate (R01664, EC 3.1.3.5). Catalysed by 5'/3'-nucleotidase: CMT41_04150.
Pyridoxal <=> Pyridoxamine. Pyridoxamine + H2O + Oxygen <=> Pyridoxal + Ammonia + Hydrogen peroxide (R01710, EC 1.4.3.5). Catalysed by pyridoxamine 5'-phosphate oxidase: CMT41_04055.
Pyridoxal <=> Pyridoxine. Pyridoxine + Oxygen <=> Pyridoxal + Hydrogen peroxide (R01711, EC 1.4.3.5). Catalysed by pyridoxamine 5'-phosphate oxidase: CMT41_04055.
(R)-S-Lactoylglutathione <=> (R)-Lactate. (R)-S-Lactoylglutathione + H2O <=> Glutathione + (R)-Lactate (R01736, EC 3.1.2.6). Catalysed by hydroxyacylglutathione hydrolase: CMT41_10835, CMT41_12275.
O-Acetyl-L-homoserine <=> L-Homoserine. Acetyl-CoA + L-Homoserine <=> CoA + O-Acetyl-L-homoserine (R01776, EC 2.3.1.31). Catalysed by homoserine O-succinyltransferase/O-acetyltransferase: CMT41_04375.
D-Glucosamine <=> D-Glucosamine 6-phosphate. ATP + D-Glucosamine <=> ADP + D-Glucosamine 6-phosphate (R01961, EC 2.7.1.8). Catalysed by glucosamine kinase: CMT41_03915.
O-Acetyl-L-homoserine <=> L-Homocysteine. O-Acetyl-L-homoserine + Thiosulfate + Thioredoxin + H+ <=> L-Homocysteine + Sulfite + Thioredoxin disulfide + Acetate (R02026). Catalysed by cystathionine gamma-synthase: CMT41_01930; O-acetylhomoserine (thiol)-lyase: CMT41_03005.
Arachidonate <=> Phosphatidylcholine. Phosphatidylcholine + H2O <=> 1-Acyl-sn-glycero-3-phosphocholine + Arachidonate (R01317, EC 3.1.1.4). Catalysed by phospholipase A1/A2: CMT41_01790.
Nicotinamide-beta-riboside <=> Nicotinamide. Nicotinamide-beta-riboside + Orthophosphate <=> Nicotinamide + alpha-D-Ribose 1-phosphate (R02294, EC 2.4.2.1). Catalysed by purine-nucleoside phosphorylase: deoD.
Nicotinamide-beta-riboside <=> Nicotinamide D-ribonucleotide. Nicotinamide D-ribonucleotide + H2O <=> Nicotinamide-beta-riboside + Orthophosphate (R02323, EC 3.1.3.5). Catalysed by 5'/3'-nucleotidase: CMT41_04150.
Nicotinamide D-ribonucleotide <=> NAD+. NAD+ + H2O <=> AMP + Nicotinamide D-ribonucleotide (R00103, EC 3.6.1.22, 3.6.1.9). Catalysed by NAD+ diphosphatase: CMT41_12335; nucleoside triphosphate diphosphatase: mazG.
Nicotinamide D-ribonucleotide <=> NAD+. ATP + Nicotinamide D-ribonucleotide <=> Diphosphate + NAD+ (R00137, EC 2.7.7.18). Catalysed by nicotinate-nucleotide adenylyltransferase: CMT41_11210.
Deoxycytidine <=> Deoxyuridine. Deoxycytidine + H2O <=> Deoxyuridine + Ammonia (R02485, EC 3.5.4.5). Catalysed by cytidine deaminase: CMT41_10975.
Deoxyuridine <=> dUMP. ATP + Deoxyuridine <=> ADP + dUMP (R02099, EC 2.7.1.21). Catalysed by thymidine kinase: CMT41_10965.
Deoxyuridine <=> dUMP. dUMP + H2O <=> Deoxyuridine + Orthophosphate (R02102, EC 3.1.3.5). Catalysed by 5'/3'-nucleotidase: CMT41_04150.
Deoxyuridine <=> Uracil. Deoxyuridine + Orthophosphate <=> Uracil + 2-Deoxy-D-ribose 1-phosphate (R02484, EC 2.4.2.4, 2.4.2.1). Catalysed by thymidine phosphorylase: CMT41_10970; purine-nucleoside phosphorylase: deoD.
(R)-Lactaldehyde <=> Methylglyoxal. (R)-Lactaldehyde + NAD+ <=> Methylglyoxal + NADH + H+ (R02527, EC 1.1.1.79). Catalysed by glyoxylate/hydroxypyruvate reductase: CMT41_02990.
(R)-S-Lactoylglutathione <=> Methylglyoxal. (R)-S-Lactoylglutathione <=> Glutathione + Methylglyoxal (R02530, EC 4.4.1.5). Catalysed by lactoylglutathione lyase: CMT41_10215, CMT41_17705.
beta-D-Fructose 6-phosphate <=> alpha-D-Glucose 6-phosphate. alpha-D-Glucose 6-phosphate <=> beta-D-Fructose 6-phosphate (R02740, EC 5.3.1.9). Catalysed by glucose-6-phosphate isomerase: CMT41_02285, pgi.
2-Deoxy-D-ribose 1-phosphate <=> 2-Deoxy-D-ribose 5-phosphate (R02749, EC 5.4.2.7). Catalysed by phosphopentomutase: CMT41_10945.
2-Deoxy-D-ribose 5-phosphate <=> D-Glyceraldehyde 3-phosphate. 2-Deoxy-D-ribose 5-phosphate <=> D-Glyceraldehyde 3-phosphate + Acetaldehyde (R01066, EC 4.1.2.4). Catalysed by deoxyribose-phosphate aldolase: CMT41_10960.
3-Oxoacyl-[acyl-carrier protein] <=> (3R)-3-Hydroxyacyl-[acyl-carrier protein]. (3R)-3-Hydroxyacyl-[acyl-carrier protein] + NADP+ <=> 3-Oxoacyl-[acyl-carrier protein] + NADPH + H+ (R02767, EC 1.1.1.100). Catalysed by 3-oxoacyl-[acyl-carrier protein] reductase: fabG, CMT41_10655.
(3R)-3-Hydroxyacyl-[acyl-carrier protein] <=> trans-2,3-Dehydroacyl-[acyl-carrier protein]. (3R)-3-Hydroxyacyl-[acyl-carrier protein] <=> trans-2,3-Dehydroacyl-[acyl-carrier protein] + H2O (R10208, EC 4.2.1.59). Catalysed by 3-hydroxyacyl-[acyl-carrier protein] dehydratase / trans-2-decenoyl-[acyl-carrier protein] isomerase: CMT41_06385; 3-hydroxyacyl-[acyl-carrier-protein] dehydratase: CMT41_06005.
UDP-N-acetylmuramoyl-L-alanine <=> UDP-N-acetylmuramoyl-L-alanyl-D-glutamate. ATP + UDP-N-acetylmuramoyl-L-alanine + D-Glutamate <=> ADP + Orthophosphate + UDP-N-acetylmuramoyl-L-alanyl-D-glutamate (R02783, EC 6.3.2.9). Catalysed by UDP-N-acetylmuramoylalanine--D-glutamate ligase: CMT41_15585.
UDP-N-acetylmuramoyl-L-alanyl-gamma-D-glutamyl-L-lysine <=> UDPMurNAc(oyl-L-Ala-D-gamma-Glu-L-Lys-D-Ala-D-Ala). ATP + UDP-N-acetylmuramoyl-L-alanyl-gamma-D-glutamyl-L-lysine + D-Alanyl-D-alanine <=> ADP + Orthophosphate + UDPMurNAc(oyl-L-Ala-D-gamma-Glu-L-Lys-D-Ala-D-Ala) (R04573, EC 6.3.2.10). Catalysed by UDP-N-acetylmuramoyl-tripeptide--D-alanyl-D-alanine ligase: murF.
UDPMurNAc(oyl-L-Ala-D-gamma-Glu-L-Lys-D-Ala-D-Ala) <=> MurAc(oyl-L-Ala-D-gamma-Glu-L-Lys-D-Ala-D-Ala)-diphospho-undecaprenol. UDPMurNAc(oyl-L-Ala-D-gamma-Glu-L-Lys-D-Ala-D-Ala) + di-trans,poly-cis-Undecaprenyl phosphate <=> UMP + MurAc(oyl-L-Ala-D-gamma-Glu-L-Lys-D-Ala-D-Ala)-diphospho-undecaprenol (R05629, EC 2.7.8.13). Catalysed by phospho-N-acetylmuramoyl-pentapeptide-transferase: CMT41_15590.
MurAc(oyl-L-Ala-D-gamma-Glu-L-Lys-D-Ala-D-Ala)-diphospho-undecaprenol <=> Undecaprenyl-diphospho-N-acetylmuramoyl-(N-acetylglucosamine)-L-alanyl-gamma-D-glutamyl-L-lysyl-D-alanyl-D-alanine. MurAc(oyl-L-Ala-D-gamma-Glu-L-Lys-D-Ala-D-Ala)-diphospho-undecaprenol + UDP-N-acetyl-alpha-D-glucosamine <=> Undecaprenyl-diphospho-N-acetylmuramoyl-(N-acetylglucosamine)-L-alanyl-gamma-D-glutamyl-L-lysyl-D-alanyl-D-alanine + UDP (R05662, EC 2.4.1.227). Catalysed by UDP-N-acetylglucosamine--N-acetylmuramyl-(pentapeptide) pyrophosphoryl-undecaprenol N-acetylglucosamine transferase: murG.
XTP <=> Xanthosine 5'-phosphate. XTP + H2O <=> Xanthosine 5'-phosphate + Diphosphate (R02720, EC 3.6.1.66). Catalysed by XTP/dITP diphosphohydrolase: CMT41_12685.
Pantetheine <=> Pantetheine 4'-phosphate. ATP + Pantetheine <=> ADP + Pantetheine 4'-phosphate (R02971, EC 2.7.1.33). Catalysed by type III pantothenate kinase: CMT41_16835.
Leukotriene B4 <=> Leukotriene A4. Leukotriene A4 + H2O <=> Leukotriene B4 (R03057, EC 3.3.2.6). Catalysed by leukotriene-A4 hydrolase: CMT41_11825.
UDP-N-acetylmuramoyl-L-alanine <=> UDP-N-acetylmuramate. ATP + UDP-N-acetylmuramate + L-Alanine <=> ADP + Orthophosphate + UDP-N-acetylmuramoyl-L-alanine (R03193, EC 6.3.2.8). Catalysed by UDP-N-acetylmuramate--alanine ligase: murC (CMT41_15570).
O-Acetyl-L-homoserine <=> L-Cystathionine. O-Acetyl-L-homoserine + L-Cysteine <=> L-Cystathionine + Acetate (R03217, EC 2.5.1.48). Catalysed by cystathionine gamma-synthase: CMT41_01930.
3'-AMP <=> Adenosine. 3'-AMP + H2O <=> Adenosine + Orthophosphate (R01562, EC 3.1.3.6). Catalysed by 5'/3'-nucleotidase: CMT41_04150.
3'-UMP <=> Uridine. 3'-UMP + H2O <=> Uridine + Orthophosphate (R01877, EC 3.1.3.6). Catalysed by 5'/3'-nucleotidase: CMT41_04150.
Carbamate <=> Carbamoyl phosphate. ATP + Carbamate <=> ADP + Carbamoyl phosphate (R01395, EC 6.3.5.5). Catalysed by carbamoyl-phosphate synthase large subunit: carB; carbamoyl-phosphate synthase small subunit: CMT41_11770.
L-Selenocysteine <=> L-Alanine + Hydrogen selenide. L-Selenocysteine + Reduced acceptor <=> Hydrogen selenide + L-Alanine + Acceptor (R03599, EC 4.4.1.16). Catalysed by cysteine desulfurase / selenocysteine lyase: CMT41_10120.
Hydrogen selenide <=> Selenophosphoric acid. ATP + Hydrogen selenide + H2O <=> AMP + Selenophosphoric acid + Orthophosphate (R03595, EC 2.7.9.3). Catalysed by selenide, water dikinase: CMT41_03010.
Linoleate <=> Phosphatidylcholine. Phosphatidylcholine + H2O <=> 1-Acyl-sn-glycero-3-phosphocholine + Linoleate (R07064, EC 3.1.1.4). Catalysed by phospholipase A1/A2: CMT41_01790.
Glutaminyl-tRNA <=> L-Glutamine. ATP + L-Glutamine + tRNA(Gln) <=> AMP + Diphosphate + Glutaminyl-tRNA (R03652, EC 6.1.1.18). Catalysed by glutaminyl-tRNA synthetase: CMT41_06575.
3'-CMP <=> Cytidine. 3'-CMP + H2O <=> Cytidine + Orthophosphate (R02370, EC 3.1.3.6). Catalysed by 5'/3'-nucleotidase: CMT41_04150.
3-Hydroxyisovaleryl-CoA <=> 3-Methylcrotonyl-CoA. 3-Hydroxyisovaleryl-CoA <=> 3-Methylcrotonyl-CoA + H2O (R04137, EC 4.2.1.17). Catalysed by 3-hydroxyacyl-CoA dehydrogenase / enoyl-CoA hydratase / 3-hydroxybutyryl-CoA epimerase: fadJ; 3-hydroxyacyl-CoA dehydrogenase / enoyl-CoA hydratase / 3-hydroxybutyryl-CoA epimerase / enoyl-CoA isomerase: fadB.
Globoside <=> alpha-D-Galactosyl-(1->4)-beta-D-galactosyl-(1->4)-beta-D-glucosyl-(1<->1)-ceramide. alpha-D-Galactosyl-(1->4)-beta-D-galactosyl-(1->4)-beta-D-glucosyl-(1<->1)-ceramide + N-Acetyl-D-galactosamine <=> Globoside + H2O (R04184, EC 3.2.1.52). Catalysed by hexosaminidase: CMT41_03910, CMT41_16180.
(2S,3S)-3-Hydroxy-2-methylbutanoyl-CoA <=> 2-Methylacetoacetyl-CoA. (2S,3S)-3-Hydroxy-2-methylbutanoyl-CoA + NAD+ <=> 2-Methylacetoacetyl-CoA + NADH + H+ (R04203, EC 1.1.1.35). Catalysed by 3-hydroxyacyl-CoA dehydrogenase / enoyl-CoA hydratase / 3-hydroxybutyryl-CoA epimerase: fadJ; 3-hydroxyacyl-CoA dehydrogenase / enoyl-CoA hydratase / 3-hydroxybutyryl-CoA epimerase / enoyl-CoA isomerase: fadB.
(2S,3S)-3-Hydroxy-2-methylbutanoyl-CoA <=> 2-Methylbut-2-enoyl-CoA. (2S,3S)-3-Hydroxy-2-methylbutanoyl-CoA <=> 2-Methylbut-2-enoyl-CoA + H2O (R04204, EC 4.2.1.17). Catalysed by 3-hydroxyacyl-CoA dehydrogenase / enoyl-CoA hydratase / 3-hydroxybutyryl-CoA epimerase: fadJ; 3-hydroxyacyl-CoA dehydrogenase / enoyl-CoA hydratase / 3-hydroxybutyryl-CoA epimerase / enoyl-CoA isomerase: fadB.
N-Acetyl-D-galactosaminyl-(N-acetylneuraminyl)-D-galactosyl-D-glucosylceramide <=> GM3. N-Acetyl-D-galactosaminyl-(N-acetylneuraminyl)-D-galactosyl-D-glucosylceramide + H2O <=> GM3 + N-Acetyl-D-galactosamine (R04586, EC 3.2.1.52). Catalysed by hexosaminidase: CMT41_03910, CMT41_16180.
L-Selenocysteine <=> L-Selenocystathionine. O-Phosphorylhomoserine + L-Selenocysteine <=> L-Selenocystathionine + Orthophosphate (R04944, EC 2.5.1.48). Catalysed by cystathionine gamma-synthase: CMT41_01930.
L-Selenocystathionine <=> Selenohomocysteine. L-Selenocystathionine + H2O <=> Selenohomocysteine + Ammonia + Pyruvate (R04941, EC 4.4.1.13). Catalysed by cysteine-S-conjugate beta-lyase: CMT41_09890.
Selenohomocysteine <=> L-Selenomethionine. Selenohomocysteine + 5-Methyltetrahydropteroyltri-L-glutamate <=> L-Selenomethionine + Tetrahydropteroyltri-L-glutamate (R09365, EC 2.1.1.13, 2.1.1.14). Catalysed by 5-methyltetrahydrofolate--homocysteine methyltransferase: CMT41_04380; 5-methyltetrahydropteroyltriglutamate--homocysteine methyltransferase: CMT41_10260.
L-Selenomethionine <=> Methaneselenol. L-Selenomethionine + H2O <=> Methaneselenol + Ammonia + 2-Oxobutanoate (R04770, EC 4.4.1.11). Catalysed by methionine-gamma-lyase: CMT41_11275.
L-Selenomethionine <=> Selenomethionyl-tRNA(Met). ATP + L-Selenomethionine + tRNA(Met) <=> AMP + Diphosphate + Selenomethionyl-tRNA(Met) (R04773, EC 6.1.1.10). Catalysed by methionyl-tRNA synthetase: metG (CMT41_08130).
L-Selenocysteine <=> L-Selenocystathionine. O-Succinyl-L-homoserine + L-Selenocysteine <=> L-Selenocystathionine + Succinate (R04946, EC 2.5.1.48). Catalysed by cystathionine gamma-synthase: CMT41_01930.
GA2 <=> Lactosylceramide. GA2 + H2O <=> Lactosylceramide + N-Acetyl-D-galactosamine (R03492, EC 3.2.1.52). Catalysed by hexosaminidase: CMT41_03910, CMT41_16180.
Guanosine 3'-phosphate <=> Guanosine. Guanosine 3'-phosphate + H2O <=> Guanosine + Orthophosphate (R02148, EC 3.1.3.6). Catalysed by 5'/3'-nucleotidase: CMT41_04150.
trans-3-Chloroallyl aldehyde <=> trans-3-Chloro-2-propene-1-ol. trans-3-Chloro-2-propene-1-ol + NAD+ <=> trans-3-Chloroallyl aldehyde + NADH + H+ (R05233, EC 1.1.1.1). Catalysed by S-(hydroxymethyl)glutathione dehydrogenase / alcohol dehydrogenase: CMT41_01315.
cis-3-Chloroallyl aldehyde <=> cis-3-Chloro-2-propene-1-ol. cis-3-Chloro-2-propene-1-ol + NAD+ <=> cis-3-Chloroallyl aldehyde + NADH + H+ (R05234, EC 1.1.1.1). Catalysed by S-(hydroxymethyl)glutathione dehydrogenase / alcohol dehydrogenase: CMT41_01315.
cis-2-Chloro-4-carboxymethylenebut-2-en-1,4-olide <=> 2-Chloromaleylacetate. cis-2-Chloro-4-carboxymethylenebut-2-en-1,4-olide + H2O <=> 2-Chloromaleylacetate (R05511, EC 3.1.1.45). Catalysed by carboxymethylenebutenolidase: CMT41_13835.
Reduced riboflavin <=> Riboflavin. Reduced riboflavin + NADP+ <=> Riboflavin + NADPH + H+ (R05707, EC 1.5.1.41). Catalysed by NAD(P)H-flavin reductase: fre.
1-(1-Alkenyl)-sn-glycero-3-phosphoethanolamine <=> O-1-Alk-1-enyl-2-acyl-sn-glycero-3-phosphoethanolamine. O-1-Alk-1-enyl-2-acyl-sn-glycero-3-phosphoethanolamine + H2O <=> 1-(1-Alkenyl)-sn-glycero-3-phosphoethanolamine + Carboxylate (R07379, EC 3.1.1.4). Catalysed by phospholipase A1/A2: CMT41_01790.
4-Fluoromuconolactone <=> 2-Maleylacetate. 4-Fluoromuconolactone + H2O <=> 2-Maleylacetate + Hydrofluoric acid (R08121, EC 3.1.1.45). Catalysed by carboxymethylenebutenolidase: CMT41_13835.
Reduced riboflavin <=> Riboflavin. Reduced riboflavin + NAD+ <=> Riboflavin + NADH + H+ (R09750, EC 1.5.1.41). Catalysed by NAD(P)H-flavin reductase: fre.
Linamarin <=> Acetone cyanohydrin. Linamarin + H2O <=> Acetone cyanohydrin + beta-D-Glucose (R10040, EC 3.2.1.21). Catalysed by beta-glucosidase: CMT41_12845, CMT41_12905; beta-glucosidase: CMT41_12915.
(S)-2-Aminobutanoate <=> 2-Oxobutanoate. (S)-2-Aminobutanoate + 2-Oxoglutarate <=> 2-Oxobutanoate + L-Glutamate (R10991, EC 2.6.1.42). Catalysed by branched-chain amino acid aminotransferase: CMT41_08770.
(S)-2-Aminobutanoate <=> gamma-L-Glutamyl-L-2-aminobutyrate. ATP + L-Glutamate + (S)-2-Aminobutanoate <=> ADP + Orthophosphate + gamma-L-Glutamyl-L-2-aminobutyrate (R10993, EC 6.3.2.2). Catalysed by glutamate---cysteine ligase: CMT41_13905.
gamma-L-Glutamyl-L-2-aminobutyrate <=> Ophthalmate. ATP + gamma-L-Glutamyl-L-2-aminobutyrate + Glycine <=> ADP + Orthophosphate + Ophthalmate (R10994, EC 6.3.2.3). Catalysed by glutathione synthase: CMT41_04985.
Acyl-[acyl-carrier protein] <=> Acyl phosphate. Acyl-[acyl-carrier protein] + Orthophosphate <=> Acyl phosphate + Acyl-carrier protein (R12240, EC 2.3.1.274). Catalysed by phosphate acyltransferase: CMT41_09795.
Daidzin <=> Daidzein. Daidzin + H2O <=> Daidzein + beta-D-Glucose (R13051, EC 3.2.1.21). Catalysed by beta-glucosidase: CMT41_12845, CMT41_12905; beta-glucosidase: CMT41_12915.
Acyl-[acyl-carrier protein] + Malonyl-[acyl-carrier protein] <=> 3-Oxoacyl-[acyl-carrier protein] + CO2 + Acyl-carrier protein (R02768, EC 2.3.1.179, 2.3.1.41). Catalysed by 3-oxoacyl-[acyl-carrier-protein] synthase I: CMT41_13260; 3-oxoacyl-[acyl-carrier-protein] synthase II: CMT41_09775.

Other genes on the map:
CMT41_10850: cytochrome [K00404; EC 7.1.1.9]
CMT41_10855: peptidase S41 [K00405]
CMT41_10865: cytochrome [K00406]
CMT41_10860: cytochrome [K00407]
CMT41_15430: ubiquinol-cytochrome c reductase iron-sulfur subunit [K00411; EC 7.1.1.8]
CMT41_15425: cytochrome [K00412]
CMT41_15420: cytochrome [K00413]
CMT41_01545: acyl-CoA desaturase [K00507; EC 1.14.19.1]
CMT41_00260: ATP synthase subunit alpha [K02111; EC 7.1.2.2, 7.2.2.1]
CMT41_00270: ATP synthase subunit beta [K02112; EC 7.1.2.2, 7.2.2.1]
CMT41_00255: ATP F0F1 synthase subunit delta [K02113]
atpC (CMT41_00275): ATP synthase F0F1 subunit epsilon [K02114]
CMT41_00265: ATP F0F1 synthase subunit gamma [K02115]
CMT41_01025: cysteine synthase [K02258]
CMT41_01030: cytochrome oxidase subunit I [K02274; EC 7.1.1.9]
CMT41_14230: cytochrome c oxidase subunit I [K02274; EC 7.1.1.9]
CMT41_01035: cytochrome B559 subunit beta [K02275; EC 7.1.1.9]
CMT41_01020: MFS transporter [K02276; EC 7.1.1.9]
CMT41_14235: hypothetical protein [K02276; EC 7.1.1.9]
CMT41_14240: bb3-type cytochrome oxidase subunit IV [K02276; EC 7.1.1.9]
CMT41_03840: glucosamine-6-phosphate deaminase [K02564; EC 3.5.99.6]
CMT41_15605: cell division protein FtsI [K03587; EC 3.4.16.4]
CMT41_14795: penicillin-binding protein 1B [K05365; EC 2.4.99.28, 3.4.16.4]
CMT41_01980: penicillin-sensitive transpeptidase [K05366; EC 2.4.99.28, 3.4.16.4]
CMT41_11225: penicillin-binding protein 2 [K05515; EC 3.4.16.4]
CMT41_11240: D-alanyl-D-alanine carboxypeptidase [K07258; EC 3.4.16.4]

This pathway is Metabolic pathways - Colwellia sp. MT41.
KEGG pathway com01100

Modules complete in this genome:
Valine/isoleucine biosynthesis, pyruvate => valine / 2-oxobutanoate => isoleucine (M00019)
Serine biosynthesis, glycerate-3P => serine (M00020)
Cysteine biosynthesis, serine => cysteine (M00021)
Shikimate pathway, phosphoenolpyruvate + erythrose-4P => chorismate (M00022)
Tryptophan biosynthesis, chorismate => tryptophan (M00023)
Riboflavin biosynthesis, plants and bacteria, GTP => riboflavin/FMN/FAD (M00125)
Tetrahydrofolate biosynthesis, GTP => THF (M00126)
Histidine biosynthesis, PRPP => histidine (M00026)
Ornithine biosynthesis, glutamate => ornithine (M00028)
De novo purine biosynthesis, PRPP + glutamine => IMP (M00048)
Adenine ribonucleotide biosynthesis, IMP => ADP,ATP (M00049)
Guanine ribonucleotide biosynthesis, IMP => GDP,GTP (M00050)
Pyrimidine ribonucleotide biosynthesis, UMP => UDP/UTP,CDP/CTP (M00052)
Cytochrome c oxidase, cbb3-type (M00156)
Deoxyribonucleotide biosynthesis, ADP/GDP/CDP/UDP => dATP/dGTP/dCTP/dUTP (M00053)
Leucine degradation, leucine => acetoacetate + acetyl-CoA (M00036)
beta-Oxidation, acyl-CoA synthesis (M00086)
CMP-KDO biosynthesis, ribulose-5P => CMP-KDO (M00063)
Histidine degradation, histidine => N-formiminoglutamate => glutamate (M00045)
Succinate dehydrogenase, prokaryotes (M00149)
Citrate cycle, first carbon oxidation, oxaloacetate => 2-oxoglutarate (M00010)
Citrate cycle, second carbon oxidation, 2-oxoglutarate => oxaloacetate (M00011)
Glyoxylate cycle (M00012)
Glycolysis, core module involving three-carbon compounds (M00002)
Gluconeogenesis, oxaloacetate => fructose-6P (M00003)
Pentose phosphate pathway (Pentose phosphate cycle) (M00004)
PRPP biosynthesis, ribose-5P => PRPP (M00005)
Pentose phosphate pathway, oxidative phase, glucose-6P => ribulose-5P (M00006)
NAD biosynthesis, aspartate => quinolinate => NAD (M00115)
Ubiquinone biosynthesis, prokaryotes, chorismate (+ polyprenyl-PP) => ubiquinol (M00117)
Glutathione biosynthesis, glutamate => glutathione (M00118)
Pentose phosphate pathway, non-oxidative phase, fructose-6P => ribose-5P (M00007)
Entner-Doudoroff pathway, glucose-6P => glyceraldehyde-3P + pyruvate (M00008)
Citrate cycle (TCA cycle, Krebs cycle) (M00009)
Proline biosynthesis, glutamate => proline (M00015)
Lysine biosynthesis, succinyl-DAP pathway, aspartate => lysine (M00016)
Methionine biosynthesis, aspartate => homoserine => methionine (M00017)
Threonine biosynthesis, aspartate => homoserine => threonine (M00018)
Coenzyme A biosynthesis, pantothenate => CoA (M00120)
Heme biosynthesis, plants and bacteria, glutamate => heme (M00121)
Biotin biosynthesis, pimeloyl-ACP/CoA => biotin (M00123)
Pyridoxal phosphate biosynthesis, erythrose-4P => pyridoxal-P (M00124)
Assimilatory sulfate reduction, sulfate => H2S (M00176)
Cytochrome bc1 complex respiratory unit (M00151)
Cytochrome c oxidase, prokaryotes (M00155)
UDP-Glc biosynthesis, Glc => UDP-Glc (M00549)
Glycine cleavage system (M00621)
Galactose degradation, Leloir pathway, galactose => alpha-D-glucose-1P (M00632)
UDP-Gal biosynthesis, Gal => UDP-Gal (M00554)
Dissimilatory nitrate reduction, nitrate => ammonia (M00530)
Isoleucine biosynthesis, threonine => 2-oxobutanoate => isoleucine (M00570)
F-type ATPase, prokaryotes and chloroplasts (M00157)
Phosphate acetyltransferase-acetate kinase pathway, acetyl-CoA => acetate (M00579)
Leucine biosynthesis, 2-oxoisovalerate => 2-oxoisocaproate (M00432)
Fatty acid biosynthesis, initiation (M00082)
Fatty acid biosynthesis, elongation (M00083)
Pyruvate oxidation, pyruvate => acetyl-CoA (M00307)
beta-Oxidation (M00087)
Phosphatidylethanolamine (PE) biosynthesis, PA => PS => PE (M00093)
Arginine biosynthesis, ornithine => arginine (M00844)
Siroheme biosynthesis, glutamyl-tRNA => siroheme (M00846)
Lipoic acid biosynthesis, plants and bacteria, octanoyl-ACP => dihydrolipoyl-E2/H (M00881)
Molybdenum cofactor biosynthesis, GTP => molybdenum cofactor (M00880)
Hydroxyproline degradation, trans-4-hydroxy-L-proline => 2-oxoglutarate (M00948)
Proline degradation, proline => glutamate (M00970)
Guanine ribonucleotide degradation, GMP => Urate (M00959)
UDP-GlcNAc biosynthesis, prokaryotes, Fru-6P => UDP-GlcNAc (M00909)
Adenine ribonucleotide degradation, AMP => Urate (M00958)
UDP-MurNAc biosynthesis, Fru-6P => UDP-MurNAc (M00995)
UDP-GalNAcA biosynthesis, UDP-GlcNAc => UDP-GalNAcA (M01036)
PreQ1 biosynthesis, GTP => 7-Aminomethyl-7-deazaguanine (M00988)
UDP-GlcA/GalA biosynthesis, UDP-Glc => UDP-GlcA => UDP-GalA (M00999)
UDP-QuiNAc biosynthesis, UDP-GlcNAc => UDP-QuiNAc (M01009)
UDP-ManNAcA biosynthesis, UDP-GlcNAc => UDP-ManNAcA (M01014)
Methylcitrate cycle (M00982)
GDP-Man biosynthesis, Fru-6P => GDP-Man (M01000)

Related pathways:
Glycolysis / Gluconeogenesis; Citrate cycle (TCA cycle); Pentose phosphate pathway; Pentose and glucuronate interconversions; Fructose and mannose metabolism; Galactose metabolism; Ascorbate and aldarate metabolism; Fatty acid biosynthesis; Fatty acid degradation; Ubiquinone and other terpenoid-quinone biosynthesis; Oxidative phosphorylation; Arginine biosynthesis; Purine metabolism; Pyrimidine metabolism; Alanine, aspartate and glutamate metabolism; Glycine, serine and threonine metabolism; Monobactam biosynthesis; Cysteine and methionine metabolism; Valine, leucine and isoleucine degradation; Valine, leucine and isoleucine biosynthesis; Lysine biosynthesis; Lysine degradation; Arginine and proline metabolism; Carbapenem biosynthesis; Histidine metabolism; Tyrosine metabolism; Phenylalanine metabolism; Chlorocyclohexane and chlorobenzene degradation; Benzoate degradation; Fluorobenzoate degradation; Tryptophan metabolism; Phenylalanine, tyrosine and tryptophan biosynthesis; Novobiocin biosynthesis; beta-Alanine metabolism; Taurine and hypotaurine metabolism; Selenocompound metabolism; Cyanoamino acid metabolism; D-Amino acid metabolism; Glutathione metabolism; Starch and sucrose metabolism; Other glycan degradation; Amino sugar and nucleotide sugar metabolism; Streptomycin biosynthesis; Polyketide sugar unit biosynthesis; Acarbose and validamycin biosynthesis; Lipopolysaccharide biosynthesis; O-Antigen nucleotide sugar biosynthesis; O-Antigen repeat unit biosynthesis; Exopolysaccharide biosynthesis; Peptidoglycan biosynthesis; Teichoic acid biosynthesis; Glycerolipid metabolism; Inositol phosphate metabolism; Glycerophospholipid metabolism; Ether lipid metabolism; Arachidonic acid metabolism; alpha-Linolenic acid metabolism; Sphingolipid metabolism; Pyruvate metabolism; Toluene degradation; Chloroalkane and chloroalkene degradation; Naphthalene degradation; Aminobenzoate degradation; Glyoxylate and dicarboxylate metabolism; Nitrotoluene degradation; Propanoate metabolism; Styrene degradation; Butanoate metabolism; C5-Branched dibasic acid metabolism; One carbon pool by folate; Methane metabolism; Carbon fixation by Calvin cycle; Other carbon fixation pathways; Thiamine metabolism; Riboflavin metabolism; Vitamin B6 metabolism; Nicotinate and nicotinamide metabolism; Pantothenate and CoA biosynthesis; Biotin metabolism; Lipoic acid metabolism; Folate biosynthesis; Porphyrin metabolism; Terpenoid backbone biosynthesis; Pinene, camphor and geraniol degradation; Nitrogen metabolism; Sulfur metabolism; Caprolactam degradation; Degradation of flavonoids; Biosynthesis of various plant secondary metabolites; Biosynthesis of unsaturated fatty acids
